One subsystem of syneco_glucose_bofdat (SBGlab/GEM-Synechococcus-elongatus-PCC-7942-iMS837), a genome-scale metabolic model of Synechococcus elongatus PCC 7942 = FACHB-805: 3 reactions.
The model file names no subsystems; reactions are grouped by the subsystem or pathway that their identifiers have in BiGG, VMH, KEGG or MetaCyc, so a group may be only a fragment of its pathway.

- H2O [thylakoid lumen] <-> H2O [cytosol]. H2O transport via diffusion (tilacoid), no gene assigned.
- Plastoquinol-9 [cytosol] -> Plastoquinol-9 [thylakoid membrane]. Plastoquinine insertion into the thylakoid membrane, no gene assigned.
- Oxygen [thylakoid lumen] <-> Oxygen [cytosol]. O2 transport (diffusion), lumen, no gene assigned.

Subsystem: Transport: Thylakoid Membrane